Pyrimidine metabolism in Gemmatimonas phototrophica
Subsystem of KBase model GCF_000695095.2, a genome-scale metabolic model of Gemmatimonas phototrophica. It holds 50 reactions and 30 genes.
The model file names no subsystems; reactions are grouped by the subsystem or pathway that their identifiers have in BiGG, VMH, KEGG or MetaCyc, so a group may be only a fragment of its pathway.

1. Orotidine-5'-phosphate:diphosphate phospho-alpha-D-ribosyl-transferase, EC 2.4.2.10
   PRPP + Orotate => PPi + H+ + Orotidylic acid  (cytosol)
   Genes: GEMMAAP_RS00040

2. orotidine-5'-phosphate carboxy-lyase (UMP-forming), EC 4.1.1.23
   H+ + Orotidylic acid => CO2 + UMP  (cytosol)
   Genes: GEMMAAP_RS10385

3. dATP:uridine 5'-phosphotransferase, EC 2.7.1.48
   dATP + Uridine <=> H+ + UMP + dADP  (cytosol)
   Genes: GEMMAAP_RS11980

4. dTTP:uridine 5'-phosphotransferase, EC 2.7.1.48
   Uridine + TTP <=> H+ + UMP + dTDP  (cytosol)
   Genes: GEMMAAP_RS11980

5. UTP:uridine 5'-phosphotransferase, EC 2.7.1.48
   UTP + Uridine <=> UDP + H+ + UMP  (cytosol)
   Genes: GEMMAAP_RS11980

6. dGTP:uridine 5'-phosphotransferase, EC 2.7.1.48
   dGTP + Uridine <=> H+ + UMP + dGDP  (cytosol)
   Genes: GEMMAAP_RS11980

7. GTP:uridine 5'-phosphotransferase, EC 2.7.1.48
   GTP + Uridine <=> GDP + H+ + UMP  (cytosol)
   Genes: GEMMAAP_RS11980

8. ATP:uridine 5'-phosphotransferase, EC 2.7.1.48
   ATP + Uridine <=> ADP + H+ + UMP  (cytosol)
   Genes: GEMMAAP_RS11980

9. dCTP:uridine 5'-phosphotransferase, EC 2.7.1.48
   Uridine + dCTP <=> H+ + UMP + dCDP  (cytosol)
   Genes: GEMMAAP_RS11980

10. dUTP:uridine 5'-phosphotransferase, EC 2.7.1.48
   Uridine + dUTP <=> H+ + UMP + dUDP  (cytosol)
   Genes: GEMMAAP_RS11980

11. ITP:uridine 5'-phosphotransferase, EC 2.7.1.48
   ITP + Uridine <=> H+ + IDP + UMP  (cytosol)
   Genes: GEMMAAP_RS11980

12. ATP:UMP phosphotransferase, EC 2.7.4.14, 2.7.4.22, 2.7.4.4
   ATP + H+ + UMP => ADP + UDP  (cytosol)

13. UDP-glucose glucophosphohydrolase, EC 3.6.1.45, 3.6.1.8, 3.6.1.9
   2 H+ + Glucose-1-phosphate + UMP => H2O + UDP-glucose  (cytosol)

14. dUTP:cytidine 5'-phosphotransferase, EC 2.7.1.48
   dUTP + Cytidine <=> CMP + H+ + dUDP  (cytosol)
   Genes: GEMMAAP_RS11980

15. ATP:dUDP phosphotransferase, EC 2.7.4.6
   ATP + dUDP <=> ADP + dUTP  (cytosol)
   Genes: GEMMAAP_RS09025

16. ATP:dCDP phosphotransferase, EC 2.7.4.6
   ATP + dCDP <=> ADP + dCTP  (cytosol)
   Genes: GEMMAAP_RS09025

17. dCTP:cytidine 5'-phosphotransferase, EC 2.7.1.48
   dCTP + Cytidine <=> CMP + H+ + dCDP  (cytosol)
   Genes: GEMMAAP_RS11980

18. dCTP aminohydrolase, EC 3.5.4.13
   H2O + H+ + dCTP => NH3 + dUTP  (cytosol)
   Genes: GEMMAAP_RS09120

19. dGTP:cytidine 5'-phosphotransferase, EC 2.7.1.48
   dGTP + Cytidine <=> CMP + H+ + dGDP  (cytosol)
   Genes: GEMMAAP_RS11980

20. dTTP:cytidine 5'-phosphotransferase, EC 2.7.1.48
   TTP + Cytidine <=> CMP + H+ + dTDP  (cytosol)
   Genes: GEMMAAP_RS11980

21. ATP:dTDP phosphotransferase, EC 2.7.4.6
   ATP + dTDP <=> ADP + TTP  (cytosol)
   Genes: GEMMAAP_RS09025

22. ATP:dTMP phosphotransferase, EC 2.7.4.12, 2.7.4.13, 2.7.4.9
   ATP + H+ + dTMP <=> ADP + dTDP  (cytosol)
   Genes: GEMMAAP_RS06905

23. dATP:cytidine 5'-phosphotransferase, EC 2.7.1.48
   dATP + Cytidine <=> CMP + H+ + dADP  (cytosol)
   Genes: GEMMAAP_RS11980

24. (S)-Dihydroorotate amidohydrolase, EC 3.5.2.3
   H2O + S-Dihydroorotate <=> H+ + N-Carbamoyl-L-aspartate  (cytosol)
   Genes: GEMMAAP_RS08290

25. GTP:cytidine 5'-phosphotransferase, EC 2.7.1.-, 2.7.1.48
   GTP + Cytidine <=> GDP + CMP + H+  (cytosol)
   Genes: GEMMAAP_RS11980

26. 2',3'-Cyclic CMP 3'-nucleotidohydrolase, EC 3.1.4.16
   H2O + 2',3'-Cyclic CMP => H+ + 3'-CMP  (cytosol)
   Genes: GEMMAAP_RS11975

27. 2',3'-Cyclic UMP 3'-nucleotidohydrolase, EC 3.1.4.16
   H2O + 2',3'-Cyclic UMP => H+ + 3'-UMP  (cytosol)
   Genes: GEMMAAP_RS11975

28. P1,P4-bis(5'-uridyl)-tetraphosphate uridylohydrolase, EC 3.6.1.17
   H2O + UppppU => UTP + H+ + UMP  (cytosol)
   Genes: GEMMAAP_RS09950

29. UTP:L-glutamine amido-ligase (ADP-forming), EC 6.3.4.2
   H2O + ATP + L-Glutamine + UTP => ADP + Phosphate + L-Glutamate + CTP + 2 H+  (cytosol)
   Genes: GEMMAAP_RS08935

30. UTP:ammonia ligase(ADP-forming), EC 6.3.4.2
   ATP + NH3 + UTP <=> ADP + Phosphate + CTP + 2 H+  (cytosol)
   Genes: GEMMAAP_RS08935

31. CTP aminohydrolase, EC 3.5.4.13
   H2O + CTP + H+ => NH3 + UTP  (cytosol)
   Genes: GEMMAAP_RS09120

32. UTP:cytidine 5'-phosphotransferase, EC 2.7.1.48
   UTP + Cytidine <=> UDP + CMP + H+  (cytosol)
   Genes: GEMMAAP_RS11980

33. ATP:UDP phosphotransferase, EC 2.7.4.6
   ATP + UDP <=> ADP + UTP  (cytosol)
   Genes: GEMMAAP_RS09025

34. ATP:CDP phosphotransferase, EC 2.7.4.6
   ATP + CDP <=> ADP + CTP  (cytosol)
   Genes: GEMMAAP_RS09025

35. 2'-Deoxyuridine 5'-triphosphate:oxydized-thioredoxin 2'-oxidoreductase, EC 1.17.4.2
   CTP + trdrd => H2O + dCTP + trdox  (cytosol)

36. NADPH:oxidized-thioredoxin oxidoreductase, EC 1.6.4.5, 1.8.1.9
   NADPH + H+ + trdox <=> NADP + trdrd  (cytosol)
   Genes: GEMMAAP_RS10440 and GEMMAAP_RS05350 and GEMMAAP_RS03890

37. hydrogen-carbonate:L-glutamine amido-ligase (ADP-forming, carbamate-phosphorylating), EC 6.3.5.5
   H2O + 2 ATP + L-Glutamine + H2CO3 => 2 ADP + Phosphate + L-Glutamate + 2 H+ + Carbamoylphosphate  (cytosol)
   Genes: GEMMAAP_RS10335 and GEMMAAP_RS09180

38. Carbamoyl-phosphate:L-aspartate carbamoyltransferase, EC 2.1.3.2
   L-Aspartate + Carbamoylphosphate => Phosphate + H+ + N-Carbamoyl-L-aspartate  (cytosol)
   Genes: GEMMAAP_RS08285

39. ATP:cytidine 5'-phosphotransferase, EC 2.7.1.-, 2.7.1.213, 2.7.1.48
   ATP + Cytidine <=> ADP + CMP + H+  (cytosol)
   Genes: GEMMAAP_RS11980

40. ATP:thymidine 5'-phosphotransferase, EC 2.7.1.21
   ATP + Thymidine <=> ADP + H+ + dTMP  (cytosol)
   Genes: GEMMAAP_RS04755

41. Deoxycytidine aminohydrolase, EC 3.5.4.14, 3.5.4.5
   H2O + H+ + Deoxycytidine => NH3 + Deoxyuridine  (cytosol)
   Genes: GEMMAAP_RS07950

42. ATP:deoxyuridine 5'-phosphotransferase, EC 2.7.1.21
   ATP + Deoxyuridine <=> ADP + H+ + dUMP  (cytosol)
   Genes: GEMMAAP_RS04755

43. 2'-Deoxyuridine 5'-monophosphate phosphohydrolase, EC 3.1.3.5
   H2O + dUMP => Phosphate + Deoxyuridine  (cytosol)
   Genes: GEMMAAP_RS08845

44. deoxyuridine:orthophosphate 2-deoxy-D-ribosyltransferase, EC 2.4.2.1, 2.4.2.23, 2.4.2.3
   Phosphate + Deoxyuridine <=> Uracil + deoxyribose-1-phosphate  (cytosol)
   Genes: (GEMMAAP_RS11960 and GEMMAAP_RS07725) or GEMMAAP_RS04875

45. uracil hydro-lyase (adding D-ribose 5-phosphate;pseudouridine-5'-phosphate-forming), EC 3.2.-.-, 4.2.1.70
   Uracil + ribose-5-phosphate => H2O + Pseudouridine 5'-phosphate  (cytosol)
   Genes: (GEMMAAP_RS09465 and GEMMAAP_RS08560) or (GEMMAAP_RS08320 and GEMMAAP_RS07750 and GEMMAAP_RS19575 and GEMMAAP_RS11280)

46. UMP:diphosphate phospho-alpha-D-ribosyltransferase, EC 2.4.2.9
   Uracil + PRPP => PPi + H+ + UMP  (cytosol)
   Genes: GEMMAAP_RS19850 and GEMMAAP_RS08280

47. Uridine:phosphate alpha-D-ribosyltransferase, EC 2.4.2.2, 2.4.2.3
   Phosphate + Uridine <=> Uracil + Ribose 1-phosphate  (cytosol)
   Genes: GEMMAAP_RS04875

48. Cytidine:orthophosphate alpha-D-ribosyltransferase, EC 2.4.2.2
   Phosphate + Cytidine <=> Cytosine + Ribose 1-phosphate  (cytosol)
   Genes: GEMMAAP_RS04875

49. 5,10-methylenetetrahydrofolate,NADPH:dUMP C-methyltransferase, EC 2.1.1.148
   5-10-Methylenetetrahydrofolate + dUMP + FADH2 => FAD + H+ + Tetrahydrofolate + dTMP  (cytosol)

50. Cytidine aminohydrolase, EC 3.5.4.5
   H2O + H+ + Cytidine => NH3 + Uridine  (cytosol)
   Genes: GEMMAAP_RS07950